Fructose and mannose metabolism in Bacillus methanolicus MGA3
Subsystem of KBase model GCF_000724485.1, a genome-scale metabolic model of Bacillus methanolicus MGA3. It holds 5 reactions and 8 genes.
The model file names no subsystems; reactions are grouped by the subsystem or pathway that their identifiers have in BiGG, VMH, KEGG or MetaCyc, so a group may be only a fragment of its pathway.

1. ATP:D-fructose-1-phosphate 6-phosphotransferase (rxn01492_c0), EC 2.7.1.56
   ATP + D-fructose-1-phosphate ⇌ ADP + H+ + D-fructose-1,6-bisphosphate  (cytosol)
   Genes: BMMGA3_RS09305

2. D-Fructose 1-phosphate D-glyceraldehyde-3-phosphate-lyase (rxn01870_c0), EC 4.1.2.13
   D-fructose-1-phosphate ⇌ Glycerone-phosphate + D-Glyceraldehyde  (cytosol)
   Genes: BMMGA3_RS15585 and BMMGA3_RS16600

3. GDP:D-mannose-1-phosphate guanylyltransferase (rxn00640_c0), EC 2.7.7.22
   GDP + D-Mannose1-phosphate ⇌ Phosphate + GDP-mannose  (cytosol)
   Genes: BMMGA3_RS06780 and BMMGA3_RS14890 and BMMGA3_RS14990

4. GDP-mannose 4,6-hydro-lyase (GDP-4-dehydro-6-deoxy-D-mannose-forming) (rxn00642_c0), EC 4.2.1.47
   GDP-mannose → H2O + GDP-4-dehydro-D-rhamnose  (cytosol)
   Genes: BMMGA3_RS06885

5. D-Glucitol:NAD+ 2-oxidoreductase (rxn00634_c0), EC 1.1.1.124, 1.1.1.138, 1.1.1.14
   NAD + Sorbitol ⇌ NADH + H+ + D-Fructose  (cytosol)
   Genes: BMMGA3_RS13485

Genes: BMMGA3_RS06885, BMMGA3_RS09305, BMMGA3_RS15585, BMMGA3_RS16600, BMMGA3_RS06780, BMMGA3_RS14890, BMMGA3_RS14990, BMMGA3_RS13485